One subsystem of Prevotella_SEED_model (itsamit/BovineGut), a genome-scale metabolic model of an organism or community that the file does not name: 6 reactions and 8 genes.
The model file names no subsystems; reactions are grouped by the subsystem or pathway that their identifiers have in BiGG, VMH, KEGG or MetaCyc, so a group may be only a fragment of its pathway.

1. chenodeoxycholoyltaurine amidohydrolase, EC 3.5.1.24, 3.5.1.74
   H2O + Taurochenodeoxycholate ⇌ Taurine + Chenodiol  (cytosol_0)
   Genes: fig|6666666.670881.peg.1656 or fig|6666666.670881.peg.1354 or fig|6666666.670881.peg.109 or fig|6666666.670881.peg.1193 or fig|6666666.670881.peg.2544 or fig|6666666.670881.peg.946 or fig|6666666.670881.peg.1944

2. Taurocholate amidohydrolase, EC 3.5.1.24
   H2O + Taurocholate ⇌ Taurine + Cholate  (cytosol_0)
   Genes: fig|6666666.670881.peg.1656 or fig|6666666.670881.peg.109 or fig|6666666.670881.peg.1354 or fig|6666666.670881.peg.1193 or fig|6666666.670881.peg.2544 or fig|6666666.670881.peg.946 or fig|6666666.670881.peg.1944

3. Glycocholate amidohydrolase, EC 3.5.1.24
   H2O + Glycocholate ⇌ Glycine + Cholate  (cytosol_0)
   Genes: fig|6666666.670881.peg.946 or fig|6666666.670881.peg.1944 or fig|6666666.670881.peg.1656 or fig|6666666.670881.peg.109 or fig|6666666.670881.peg.1354 or fig|6666666.670881.peg.1193 or fig|6666666.670881.peg.2544

4. Glycochenodeoxycholate amidohydrolase, EC 3.5.1.24
   H2O + Glycochenodeoxycholate ⇌ Glycine + Chenodiol  (cytosol_0)
   Genes: fig|6666666.670881.peg.2544 or fig|6666666.670881.peg.1193 or fig|6666666.670881.peg.1354 or fig|6666666.670881.peg.109 or fig|6666666.670881.peg.1656 or fig|6666666.670881.peg.1944 or fig|6666666.670881.peg.946

5. 3alpha 7alpha 12alpha trihydroxy 5beta cholanoyl CoA propanoyl CoA C acyltransferase, EC 2.3.1.176
   Propionyl-CoA + Choloyl-CoA ⇌ CoA + 3alpha,7alpha,12alpha-Trihydroxy-5beta-24-oxocholestanoyl-CoA  (cytosol_0)
   Genes: fig|6666666.670881.peg.93

6. Propanoyl-CoA:acetyl-CoA C-acyltransferase, EC 2.3.1.176
   Propionyl-CoA + Chenodeoxycholoyl-CoA ⇌ CoA + 3alpha,7alpha-Dihydroxy-5beta-24-oxocholestanoyl-CoA  (cytosol_0)
   Genes: fig|6666666.670881.peg.93

Subsystem: Primary bile acid biosynthesis